Reactions with no subsystem in Acinetobacter baylyi ADP1 (part 1 of 2)
Subsystem of iAbaylyiv4 (desmondlun/MOST), a genome-scale metabolic model of Acinetobacter baylyi ADP1. It holds 259 reactions and 176 genes.

1. atp maintenance requirement
   h2o + atp => phosphate + h+ + adp  (cytosol)

2. 3-demethylubiquinone-9 3-o-methyltransferase
   s-adenosyl-l-methionine + 2-octaprenyl-3-methyl-5-hydroxy-6-methoxy-1,4-benzoquinone => ubiquinone(40) + s-adenosyl-homocysteine  (cytosol)
   Genes: ubiG

3. octanal monooxygenase (fmn-linked)
   o2 + 1-octanal + fmnh2 => fmn + octanoate + h2o  (cytosol)
   Genes: ACIAD_RS08440

4. cofactor assembly
   0.07 fad + 0.07 fmn + 0.08 undecaprenyl diphosphate + 0.08 protoheme + 0.08 s-adenosyl-l-methionine + 0.08 thiamine-pyrophosphate + 0.08 pyridoxal 5'-phosphate + 0.07 nadp + 0.08 ubiquinone(40) + 0.08 siroheme + 0.07 nad + 0.08 CoA + 0.08 thf => 0.61 generic cofactor molecule (mass)  (cytosol)

5. overall biomass assembly
   0.003 generic lipopolysaccharides (mass) [cytosol] + 0.2 generic rna (mass) [cytosol] + 0.028 generic peptidoglycan (mass) [extraorganism] + 0.032 generic dna (mass) [cytosol] + 0.002 triacylglycerol (mass) [cytosol] + 0.041 generic phospholipid (mass) [cytosol] + 0.032 generic cofactor molecule (mass) [cytosol] + 0.633 generic protein (mass) [cytosol] + 0.006 generic wax esters (mass) [cytosol] + 0.002 generic fatty acid chain for free molecules (mass) [cytosol] + 40 h2o [cytosol] + 0.021 generic free polysaccharide (mass) [cytosol] + 40 atp [cytosol] => 40 phosphate [cytosol] + 40 adp [cytosol]

6. fmn reductase
   fmnh2 + nad <=> fmn + nadh  (cytosol)
   Genes: msuE

7. o-acylhomoserine sulfhydrylase
   l-cysteine + o-acetyl-l-homoserine => acetate + cystathionine  (cytosol)
   Genes: ACIAD_RS10585

8. 2-c-methyl-d-erythritol 4-phosphate cytidylyltransferase
   ctp + 2-c-methyl-d-erythritol-4-phosphate => 4-diphosphocytidyl-2-c-methylerythritol + pyrophosphate  (cytosol)
   Genes: ispD

9. 4-diphosphocytidyl-2-c-methyl-d-erythritol kinase
   4-diphosphocytidyl-2-c-methylerythritol + atp => 4-diphosphocytidyl-2-c-methylerythritol 2-phosphate + adp  (cytosol)
   Genes: ispE

10. coumaryl-coa lyase
   h2o + coumaroyl-coa <=> 4-hydroxyphenyl-beta-hydroxypropionyl-coa  (cytosol)
   Genes: ACIAD_RS07960

11. 4-hydroxyphenyl-beta-hydroxypropionyl-coa lyase
   4-hydroxyphenyl-beta-hydroxypropionyl-coa <=> 4-hydroxybenzaldehyde + acetyl-coa  (cytosol)
   Genes: ACIAD_RS07960

12. 4-hydroxy-benzyl-alcohol dehydrogenase
   4-hydroxybenzyl alcohol + nad <=> 4-hydroxybenzaldehyde + nadh  (cytosol)
   Genes: areB or ACIAD_RS07235

13. 3oxoacyl-coa thiolase (c18:1(c9))
   cis-3-oxooctadec-9-enoyl-coa + CoA <=> cis-hexadec-7-enoyl-coa + acetyl-coa  (cytosol)
   Genes: fadA or pcaF or pcaF or ACIAD_RS09100 or ACIAD_RS07780 or ACIAD_RS13495 or ACIAD_RS07195

14. 3,4-dihydroxyphenyl-beta-hydroxypropionyl-coa lyase
   3,4-dihydroxyphenyl-beta-hydroxypropionyl-coa <=> protocatechualdehyde + acetyl-coa  (cytosol)
   Genes: ACIAD_RS07960

15. 3oxoacyl-coa thiolase (c14:0)
   3-oxotetradecanoyl-coa + CoA <=> dodecanoyl-coa + acetyl-coa  (cytosol)
   Genes: fadA or pcaF or pcaF or ACIAD_RS09100 or ACIAD_RS07780 or ACIAD_RS13495 or ACIAD_RS07195

16. dicarboxylate 3oxoacyl-coa thiolase (c8:0)
   7-carboxy-3-oxoheptanoyl-coa + CoA <=> 5-carboxypentanoyl-coa + acetyl-coa  (cytosol)
   Genes: ACIAD_RS07780

17. 3oxoacyl-coa thiolase (c12:0)
   3-oxododecanoyl-coa + CoA <=> decanoyl-coa + acetyl-coa  (cytosol)
   Genes: fadA or pcaF or pcaF or ACIAD_RS09100 or ACIAD_RS07780 or ACIAD_RS13495 or ACIAD_RS07195

18. 3oxoacyl-coa thiolase (c6:0)
   3-oxoxyhexanoyl-coa + CoA <=> butanoyl-coa + acetyl-coa  (cytosol)
   Genes: fadA or pcaF or pcaF or ACIAD_RS09100 or ACIAD_RS07780 or ACIAD_RS13495 or ACIAD_RS07195

19. 3oxoacyl-coa thiolase (c5:0)
   CoA + 3-oxopentanoyl-coa <=> propionyl-coa + acetyl-coa  (cytosol)
   Genes: fadA or pcaF or pcaF or ACIAD_RS09100 or ACIAD_RS07780 or ACIAD_RS13495 or ACIAD_RS07195

20. glucosamine-1-phosphate N-acetyltransferase
   glucosamine-1p + acetyl-coa => CoA + n-acetyl-glucosamine-1-phosphate  (cytosol)
   Genes: glmU

21. 3oxoacyl-coa thiolase (c14:1(c5))
   cis-3-oxotetradec-4-enoyl-coa + CoA <=> cis-dodec-3-enoyl-coa + acetyl-coa  (cytosol)
   Genes: fadA or pcaF or pcaF or ACIAD_RS09100 or ACIAD_RS07780 or ACIAD_RS13495 or ACIAD_RS07195

22. 3oxoacyl-coa thiolase (c10:0)
   3-oxodecanoyl-coa + CoA <=> octanoyl-coa + acetyl-coa  (cytosol)
   Genes: fadA or pcaF or pcaF or ACIAD_RS09100 or ACIAD_RS07780 or ACIAD_RS13495 or ACIAD_RS07195

23. 3oxoacyl-coa thiolase (c8:0)
   3-oxooctanoyl-coa + CoA <=> hexanoyl-coa + acetyl-coa  (cytosol)
   Genes: fadA or pcaF or pcaF or ACIAD_RS09100 or ACIAD_RS07780 or ACIAD_RS13495 or ACIAD_RS07195

24. 3oxoacyl-coa thiolase (c6:1(c4))
   trans-3-oxohex-4-enoyl-coa + CoA <=> crotonyl-coa + acetyl-coa  (cytosol)
   Genes: fadA or pcaF or pcaF or ACIAD_RS09100 or ACIAD_RS07780 or ACIAD_RS13495 or ACIAD_RS07195

25. dicarboxylate 3oxoacyl-coa thiolase (c7:0)
   CoA + 3-oxotetradecanoyl-coa <=> glutaryl-coa + acetyl-coa  (cytosol)
   Genes: ACIAD_RS07780

26. 3oxoacyl-coa thiolase (c18:0)
   3-oxooctadecanoyl-coa + CoA <=> hexadecanoyl-coa + acetyl-coa  (cytosol)
   Genes: fadA or pcaF or pcaF or ACIAD_RS09100 or ACIAD_RS07780 or ACIAD_RS13495 or ACIAD_RS07195

27. dicarboxylate 3oxoacyl-coa thiolase (c10:0)
   9-carboxy-3-oxononanoyl-coa + CoA <=> acetyl-coa + 7-carboxyheptanoyl-coa  (cytosol)
   Genes: ACIAD_RS07780

28. 3oxoacyl-coa thiolase (c16:1(c7))
   CoA + cis-3-oxohexadec-7-enoyl-coa <=> cis-tetradec-4-enoyl-coa + acetyl-coa  (cytosol)
   Genes: fadA or pcaF or pcaF or ACIAD_RS09100 or ACIAD_RS07780 or ACIAD_RS13495 or ACIAD_RS07195

29. dicarboxylate 3oxoacyl-coa thiolase (c5:0)
   CoA + 4-carboxy-3-oxobutanoyl-coa <=> malonyl-coa + acetyl-coa  (cytosol)
   Genes: ACIAD_RS07780

30. acyl-coa thiolase (c14:1(c5))
   h2o + cis-tetradec-4-enoyl-coa => cis-tetradec-4-enoate + CoA  (cytosol)
   Genes: ACIAD_RS01595 or ACIAD_RS14650 or ACIAD_RS04715

31. acyl coa transferase (c14:1(c5))
   cis-tetradec-4-enoate + CoA + atp => amp + pyrophosphate + cis-tetradec-4-enoyl-coa  (cytosol)
   Genes: ACIAD_RS08385 or ACIAD_RS01110 or ACIAD_RS07950 or ACIAD_RS09665

32. acyl-coa dehydrogenase (c14:1(c5))
   fad + cis-tetradec-4-enoyl-coa => trans,cis-tetradec-2,4-enoyl-coa + fadh2  (cytosol)
   Genes: ACIAD_RS02080 or ACIAD_RS14785 or ACIAD_RS11520 or ACIAD_RS10420 or ACIAD_RS08685 or ACIAD_RS08400 or ACIAD_RS08390 or ACIAD_RS07835 or ACIAD_RS07800 or ACIAD_RS07375 or ACIAD_RS06525 or ACIAD_RS02840 or ACIAD_RS02845 or ACIAD_RS01980 or ACIAD_RS01975 or ACIAD_RS07945 or ACIAD_RS10200 or ACIAD_RS14455 or ACIAD_RS07180

33. enoyl-coa hydratase (c14:1(c5))
   trans,cis-tetradec-2,4-enoyl-coa + h2o => cis-3-hydroxytetradec-4-enoyl-coa  (cytosol)
   Genes: ACIAD_RS07795 or ACIAD_RS07960 or ACIAD_RS08395 or ACIAD_RS08435 or ACIAD_RS10750 or ACIAD_RS13895 or ACIAD_RS07385 or fadB or ACIAD_RS07380 or ACIAD_RS07840 or ACIAD_RS07175 or ACIAD_RS11040

34. hydroxyacyl-coa dehydrogenase (c14:1(c5))
   cis-3-hydroxytetradec-4-enoyl-coa + nad => cis-3-oxotetradec-4-enoyl-coa + nadh  (cytosol)
   Genes: fadB or ACIAD_RS07175 or ACIAD_RS11040

35. dicarboxylate acyl-coa dehydrogenase (c8:0)
   fad + 7-carboxyheptanoyl-coa => trans-7-carboxyhept-2-enoyl-coa + fadh2  (cytosol)
   Genes: ACIAD_RS07800

36. dicarboxylate enoyl-coa hydratase (c8:0)
   trans-7-carboxyhept-2-enoyl-coa + h2o => 7-carboxy-3-hydroxyheptanoyl-coa  (cytosol)
   Genes: ACIAD_RS07795

37. dicarboxylate hydroxyacyl-coa dehydrogenase (c8:0)
   7-carboxy-3-hydroxyheptanoyl-coa + nad => nadh + 7-carboxy-3-oxoheptanoyl-coa  (cytosol)
   Genes: ACIAD_RS07785

38. acyl-coa dehydrogenase (c16:0)
   fad + hexadecanoyl-coa => trans-hexadec-2-enoyl-coa + fadh2  (cytosol)
   Genes: ACIAD_RS02080 or ACIAD_RS14785 or ACIAD_RS11520 or ACIAD_RS10420 or ACIAD_RS08685 or ACIAD_RS08400 or ACIAD_RS08390 or ACIAD_RS07835 or ACIAD_RS07800 or ACIAD_RS07375 or ACIAD_RS06525 or ACIAD_RS02840 or ACIAD_RS02845 or ACIAD_RS01980 or ACIAD_RS01975 or ACIAD_RS07945 or ACIAD_RS10200 or ACIAD_RS14455 or ACIAD_RS07180

39. enoyl-coa hydratase (c16:0)
   trans-hexadec-2-enoyl-coa + h2o => 3-hydroxyhexadecanoyl-coa  (cytosol)
   Genes: ACIAD_RS07795 or ACIAD_RS07960 or ACIAD_RS08395 or ACIAD_RS08435 or ACIAD_RS10750 or ACIAD_RS13895 or ACIAD_RS07385 or fadB or ACIAD_RS07380 or ACIAD_RS07840 or ACIAD_RS07175 or ACIAD_RS11040

40. hydroxyacyl-coa dehydrogenase (c16:0)
   3-hydroxyhexadecanoyl-coa + nad => nadh + 3-oxohexadecanoyl-coa  (cytosol)
   Genes: fadB or ACIAD_RS07175 or ACIAD_RS11040

41. generic acyl-coa of triacylglycerol assembly
   0.022 tetradecanoyl-coa + 0.052 cis-hexadec-7-enoyl-coa + 0.06 octadenoyl-coa + 0.149 cis-octadec-9-enoyl-coa + 0.717 hexadecanoyl-coa <=> generic acyl-coa  (cytosol)

42. generic acyl-coa of wax assembly
   0.315 cis-hexadec-7-enoyl-coa + 0.445 cis-octadec-9-enoyl-coa + 0.24 hexadecanoyl-coa <=> generic acyl-coa  (cytosol)

43. wax ester synthase
   generic acyl-coa + generic acyl alcohol => generic wax esters + CoA  (cytosol)
   Genes: dgaT

44. carboxylesterase
   generic wax esters + h2o => generic fatty acid chain coming from ester degradation + generic acyl alcohol  (cytosol)
   Genes: ACIAD_RS05205 or ACIAD_RS16505

45. generic acyl-alcohol of wax assembly
   0.473 cis-octadec-9-enol + 0.475 cis-hexadec-7-enol + 0.052 hexadecanol <=> generic acyl alcohol  (cytosol)

46. generic fatty acid of wax assembly
   0.24 hexadecanoate + 0.315 cis-hexadec-7-enoate + 0.445 cis-octadec-9-enoate <=> generic fatty acid chain coming from ester degradation  (cytosol)

47. conversion to ""mass"" metabolite of wax
   generic wax esters <=> 0.5013 generic wax esters (mass)  (cytosol)

48. fatty acyl-coa reductase (c16:0)
   hexadecanoyl-coa + nadph <=> nadp + CoA + hexadecanal  (cytosol)
   Genes: ACIAD_RS15310

49. long chain aldehyde reductase (c16:0)
   hexadecanal + nadh <=> nad + hexadecanol  (cytosol)

50. acyl-coa thiolase (c16:0)
   h2o + hexadecanoyl-coa => hexadecanoate + CoA  (cytosol)
   Genes: ACIAD_RS01595 or ACIAD_RS14650 or ACIAD_RS04715

51. acyl coa transferase (c16:0)
   hexadecanoate + CoA + atp => amp + pyrophosphate + hexadecanoyl-coa  (cytosol)
   Genes: ACIAD_RS08385 or ACIAD_RS01110 or ACIAD_RS07950 or ACIAD_RS09665

52. generic free fatty acid assembly
   0.28 hexadecanoate + 0.574 cis-hexadec-7-enoate + 0.09 cis-octadec-9-enoate + 0.056 tetradecanoate <=> 0.2556 generic fatty acid chain for free molecules (mass)  (cytosol)

53. generic fatty acid of triacylglycerol assembly
   0.717 hexadecanoate + 0.06 octadenoate + 0.052 cis-hexadec-7-enoate + 0.149 cis-octadec-9-enoate + 0.022 tetradecanoate <=> generic fatty acid chain of triacylglycerol  (cytosol)

54. glutaryl-coa dehydrogenase (producing crotonyl-coa)
   fad + glutaryl-coa => crotonyl-coa + co2 + fadh2  (cytosol)
   Genes: ACIAD_RS07620

55. crotonyl-coa hydratase
   crotonyl-coa + h2o <=> 3-hydroxybutyryl-coa  (cytosol)
   Genes: fadB or ACIAD_RS07795 or ACIAD_RS07960 or ACIAD_RS08395 or ACIAD_RS08435 or ACIAD_RS10750 or ACIAD_RS13895 or ACIAD_RS07385 or ACIAD_RS07380 or ACIAD_RS07840

56. 3-hydroxyacyl-coa dehydrogenase
   3-hydroxybutyryl-coa + nad => nadh + acetoacetyl-coa  (cytosol)
   Genes: fadB or ACIAD_RS07175 or ACIAD_RS11040

57. acyl-coa dehydrogenase (c6:0)
   fad + hexanoyl-coa => trans-hex-2-enoyl-coa + fadh2  (cytosol)
   Genes: ACIAD_RS02080 or ACIAD_RS14785 or ACIAD_RS11520 or ACIAD_RS10420 or ACIAD_RS08685 or ACIAD_RS08400 or ACIAD_RS08390 or ACIAD_RS07835 or ACIAD_RS07800 or ACIAD_RS07375 or ACIAD_RS06525 or ACIAD_RS02840 or ACIAD_RS02845 or ACIAD_RS01980 or ACIAD_RS01975 or ACIAD_RS07945 or ACIAD_RS10200 or ACIAD_RS14455 or ACIAD_RS07180

58. enoyl-coa hydratase (c6:0)
   trans-hex-2-enoyl-coa + h2o => 3-hydroxyhexanoyl-coa  (cytosol)
   Genes: ACIAD_RS07795 or ACIAD_RS07960 or ACIAD_RS08395 or ACIAD_RS08435 or ACIAD_RS10750 or ACIAD_RS13895 or ACIAD_RS07385 or fadB or ACIAD_RS07380 or ACIAD_RS07840 or ACIAD_RS07175 or ACIAD_RS11040

59. hydroxyacyl-coa dehydrogenase (c6:0)
   3-hydroxyhexanoyl-coa + nad => 3-oxoxyhexanoyl-coa + nadh  (cytosol)
   Genes: fadB or ACIAD_RS07175 or ACIAD_RS11040

60. acyl-coa thiolase (c6:0)
   hexanoyl-coa + h2o => hexanoate + CoA  (cytosol)
   Genes: ACIAD_RS01595 or ACIAD_RS14650 or ACIAD_RS04715

61. acyl coa transferase (c6:0)
   hexanoate + CoA + atp => amp + hexanoyl-coa + pyrophosphate  (cytosol)
   Genes: ACIAD_RS08385 or ACIAD_RS01110 or ACIAD_RS07950 or ACIAD_RS09665

62. acyl-coa thiolase (c8:0)
   h2o + octanoyl-coa => octanoate + CoA  (cytosol)
   Genes: ACIAD_RS01595 or ACIAD_RS14650 or ACIAD_RS04715

63. acyl-coa dehydrogenase (c8:0)
   fad + octanoyl-coa => fadh2 + trans-octa-2-enoyl-coa  (cytosol)
   Genes: ACIAD_RS02080 or ACIAD_RS14785 or ACIAD_RS11520 or ACIAD_RS10420 or ACIAD_RS08685 or ACIAD_RS08400 or ACIAD_RS08390 or ACIAD_RS07835 or ACIAD_RS07800 or ACIAD_RS07375 or ACIAD_RS06525 or ACIAD_RS02840 or ACIAD_RS02845 or ACIAD_RS01980 or ACIAD_RS01975 or ACIAD_RS07945 or ACIAD_RS10200 or ACIAD_RS14455 or ACIAD_RS07180

64. enoyl-coa hydratase (c8:0)
   trans-octa-2-enoyl-coa + h2o => 3-hydroxyoctanoyl-coa  (cytosol)
   Genes: ACIAD_RS07795 or ACIAD_RS07960 or ACIAD_RS08395 or ACIAD_RS08435 or ACIAD_RS10750 or ACIAD_RS13895 or ACIAD_RS07385 or fadB or ACIAD_RS07380 or ACIAD_RS07840 or ACIAD_RS07175 or ACIAD_RS11040

65. hydroxyacyl-coa dehydrogenase (c8:0)
   3-hydroxyoctanoyl-coa + nad => 3-oxooctanoyl-coa + nadh  (cytosol)
   Genes: fadB or ACIAD_RS07175 or ACIAD_RS11040

66. acyl-coa thiolase (c10:0)
   decanoyl-coa + h2o => decanoate + CoA  (cytosol)
   Genes: ACIAD_RS01595 or ACIAD_RS14650 or ACIAD_RS04715

67. acyl coa transferase (c10:0)
   decanoate + CoA + atp => amp + decanoyl-coa + pyrophosphate  (cytosol)
   Genes: ACIAD_RS08385 or ACIAD_RS01110 or ACIAD_RS07950 or ACIAD_RS09665

68. acyl-coa dehydrogenase (c10:0)
   fad + decanoyl-coa => trans-dec-2-enoyl-coa + fadh2  (cytosol)
   Genes: ACIAD_RS02080 or ACIAD_RS14785 or ACIAD_RS11520 or ACIAD_RS10420 or ACIAD_RS08685 or ACIAD_RS08400 or ACIAD_RS08390 or ACIAD_RS07835 or ACIAD_RS07800 or ACIAD_RS07375 or ACIAD_RS06525 or ACIAD_RS02840 or ACIAD_RS02845 or ACIAD_RS01980 or ACIAD_RS01975 or ACIAD_RS07945 or ACIAD_RS10200 or ACIAD_RS14455 or ACIAD_RS07180

69. enoyl-coa hydratase (c10:0)
   trans-dec-2-enoyl-coa + h2o => 3-hydroxydecanoyl-coa  (cytosol)
   Genes: ACIAD_RS07795 or ACIAD_RS07960 or ACIAD_RS08395 or ACIAD_RS08435 or ACIAD_RS10750 or ACIAD_RS13895 or ACIAD_RS07385 or fadB or ACIAD_RS07380 or ACIAD_RS07840 or ACIAD_RS07175 or ACIAD_RS11040

70. hydroxyacyl-coa dehydrogenase (c10:0)
   3-hydroxydecanoyl-coa + nad => nadh + 3-oxodecanoyl-coa  (cytosol)
   Genes: fadB or ACIAD_RS07175 or ACIAD_RS11040

71. dicarboxylate acyl-coa dehydrogenase (c6:0)
   5-carboxypentanoyl-coa + fad => fadh2 + trans-2,3-dehydroadipyl-coa  (cytosol)
   Genes: ACIAD_RS07800

72. acyl-coa dehydrogenase (c12:0)
   fad + dodecanoyl-coa => trans-dodec-2-enoyl-coa + fadh2  (cytosol)
   Genes: ACIAD_RS02080 or ACIAD_RS14785 or ACIAD_RS11520 or ACIAD_RS10420 or ACIAD_RS08685 or ACIAD_RS08400 or ACIAD_RS08390 or ACIAD_RS07835 or ACIAD_RS07800 or ACIAD_RS07375 or ACIAD_RS06525 or ACIAD_RS02840 or ACIAD_RS02845 or ACIAD_RS01980 or ACIAD_RS01975 or ACIAD_RS07945 or ACIAD_RS10200 or ACIAD_RS14455 or ACIAD_RS07180

73. enoyl-coa hydratase (c12:0)
   trans-dodec-2-enoyl-coa + h2o => 3-hydroxydodecanoyl-coa  (cytosol)
   Genes: ACIAD_RS07795 or ACIAD_RS07960 or ACIAD_RS08395 or ACIAD_RS08435 or ACIAD_RS10750 or ACIAD_RS13895 or ACIAD_RS07385 or fadB or ACIAD_RS07380 or ACIAD_RS07840 or ACIAD_RS07175 or ACIAD_RS11040

74. 3oxoacyl-coa thiolase (c10:0)
   nad + 3-hydroxydodecanoyl-coa => nadh + 3-oxododecanoyl-coa  (cytosol)
   Genes: fadB or ACIAD_RS07175 or ACIAD_RS11040

75. acyl-coa thiolase (c12:0)
   dodecanoyl-coa + h2o => dodecanoate + CoA  (cytosol)
   Genes: ACIAD_RS01595 or ACIAD_RS14650 or ACIAD_RS04715

76. acyl coa transferase (c12:0)
   dodecanoate + CoA + atp => amp + pyrophosphate + dodecanoyl-coa  (cytosol)
   Genes: ACIAD_RS08385 or ACIAD_RS01110 or ACIAD_RS07950 or ACIAD_RS09665

77. protocatechualdehyde dehydrogenase
   protocatechualdehyde + nad + h2o <=> nadh + protocatechuate  (cytosol)
   Genes: ACIAD_RS07955

78. protocatechuate 3,4-dioxygenase
   o2 + protocatechuate => 3-carboxy-cis,cis-muconate  (cytosol)
   Genes: pcaH and pcaG

79. fatty acyl-coa reductase (c16:1(c7))
   cis-hexadec-7-enoyl-coa + nadph <=> nadp + CoA + cis-hexadec-7-enal  (cytosol)
   Genes: ACIAD_RS15310

80. long chain aldehyde reductase (c16:1(c7))
   cis-hexadec-7-enal + nadh <=> nad + cis-hexadec-7-enol  (cytosol)

81. acyl-coa thiolase (c16:1(c7))
   cis-hexadec-7-enoyl-coa + h2o => cis-hexadec-7-enoate + CoA  (cytosol)
   Genes: ACIAD_RS01595 or ACIAD_RS14650 or ACIAD_RS04715

82. acyl coa transferase (c16:1(c7))
   cis-hexadec-7-enoate + CoA + atp => amp + cis-hexadec-7-enoyl-coa + pyrophosphate  (cytosol)
   Genes: ACIAD_RS08385 or ACIAD_RS01110 or ACIAD_RS07950 or ACIAD_RS09665

83. acyl-coa dehydrogenase (c16:1(c7))
   fad + cis-hexadec-7-enoyl-coa => fadh2 + trans,cis-hexadec-2,7-enoyl-coa  (cytosol)
   Genes: ACIAD_RS02080 or ACIAD_RS14785 or ACIAD_RS11520 or ACIAD_RS10420 or ACIAD_RS08685 or ACIAD_RS08400 or ACIAD_RS08390 or ACIAD_RS07835 or ACIAD_RS07800 or ACIAD_RS07375 or ACIAD_RS06525 or ACIAD_RS02840 or ACIAD_RS02845 or ACIAD_RS01980 or ACIAD_RS01975 or ACIAD_RS07945 or ACIAD_RS10200 or ACIAD_RS14455 or ACIAD_RS07180

84. enoyl-coa hydratase (c16:1(c7))
   h2o + trans,cis-hexadec-2,7-enoyl-coa => cis-3-hydroxyhexadec-7-enoyl-coa  (cytosol)
   Genes: ACIAD_RS07795 or ACIAD_RS07960 or ACIAD_RS08395 or ACIAD_RS08435 or ACIAD_RS10750 or ACIAD_RS13895 or ACIAD_RS07385 or fadB or ACIAD_RS07380 or ACIAD_RS07840 or ACIAD_RS07175 or ACIAD_RS11040

85. hydroxyacyl-coa dehydrogenase (c16:1(c7))
   cis-3-hydroxyhexadec-7-enoyl-coa + nad => nadh + cis-3-oxohexadec-7-enoyl-coa  (cytosol)
   Genes: fadB or ACIAD_RS07175 or ACIAD_RS11040

86. biotin synthase
   l-cysteine + dethiobiotin <=> l-alanine + biotin  (cytosol)
   Genes: bioB

87. thiazole phosphate synthesis
   1-deoxy-d-xylulose 5-phosphate + l-tyrosine + l-cysteine + atp <=> amp + l-alanine + 4-hydroxybenzyl alcohol + 4-methyl-5-(beta-hydroxyethyl)thiazole phosphate + pyrophosphate + co2 + h2o  (cytosol)
   Genes: ACIAD_RS06005 and thiS and ACIAD_RS11020 and ACIAD_RS06480

88. thiamine-phosphate pyrophosphorylase
   4-methyl-5-(beta-hydroxyethyl)thiazole phosphate + 4-amino-5-hydroxymethyl-2-methylpyrimidine-pyrophosphate <=> thiamine-phosphate + pyrophosphate  (cytosol)
   Genes: thiE

89. dttp pyrophosphorylase
   h2o + ttp => dtmp + pyrophosphate  (cytosol)
   Genes: mazG

90. dtmp nucleotidase
   dtmp + h2o => phosphate + thymidine  (cytosol)
   Genes: ACIAD_RS00065 or surE

91. (r,r)-butanediol dehydrogenase
   2,3-butanediol + nad <=> nadh + acetoin  (cytosol)
   Genes: ACIAD_RS04705

92. acetoin dehydrogenase
   nad + acetoin + CoA => acetaldehyde + h+ + nadh + acetyl-coa  (cytosol)
   Genes: (ACIAD_RS04685 and ACIAD_RS04690) and ACIAD_RS04695 and (lpdA or lpdA)

93. dgmp nucleotidase
   dgmp + h2o => phosphate + deoxyguanosine  (cytosol)
   Genes: ACIAD_RS00065 or surE

94. 4-hydroxybenzylacetate esterase
   4-hydroxybenzylacetate + h2o => 4-hydroxybenzyl alcohol + acetate  (cytosol)
   Genes: areA

95. salicylacetate esterase
   salicylacetate + h2o => salicyl alcohol + acetate  (cytosol)
   Genes: areA

96. salicyl alcohol dehydrogenase
   salicyl alcohol + nad <=> salicylaldehyde + nadh  (cytosol)
   Genes: areB or ACIAD_RS07235

97. 3-dehydroquinate dehydratase
   3-dehydroquinate <=> 3-dehydro-shikimate + h2o  (periplasm)
   Genes: aroD

98. lipid-a-disaccharide synthase
   2,3-bis(3-hydroxymyristoyl)-beta-d-glucosaminyl 1-phosphate + udp-2,3-bis(3-hydroxymyristoyl)glucosamine => lipid a disaccharide + udp  (cytosol)
   Genes: lpxB

99. generic phospholipid assembly
   0.735 generic l-1-phosphatidyl-ethanolamine + 0.116 generic l-1-phosphatidyl-glycerol + 0.149 cardiolipin <=> 0.8359 generic phospholipid (mass)  (cytosol)

100. succinate dehydrogenase
   ubiquinone(40) + succinate <=> fumarate + ubiquinol(40)  (cytosol)
   Genes: sdhC and sdhD and sdhA and ACIAD_RS12990

101. dicarboxylate acyl coa transferase (c8:0)
   suberate + CoA + atp => amp + pyrophosphate + 7-carboxyheptanoyl-coa  (cytosol)
   Genes: ACIAD_RS07810 and ACIAD_RS07815

102. 4- (phosphohydroxy)-l-threonine dehydrogenase
   nad + phospho-hydroxy-threonine => 1-amino-propan-2-one-3-phosphate  (cytosol)
   Genes: pdxA

103. 5,10-methylenetetrahydrofolate reductase (fadh)
   nad + 5-methyl-thf <=> nadh + 5,10-methylene-thf  (cytosol)
   Genes: metF

104. conversion to ""mass"" metabolite of triacylglycerol
   triacylglycerol <=> 0.8205 triacylglycerol (mass)  (cytosol)

105. dcmp nucleotidase
   h2o + dcmp => phosphate + deoxycytidine  (cytosol)
   Genes: ACIAD_RS00065 or surE

106. dihydroorotate oxidase
   o2 + dihydroorotate => h2o2 + orotate  (cytosol)
   Genes: ACIAD_RS06070

107. rna synthesis reaction
   0.299 ctp + 0.222 gtp + 0.259 utp + 0.62 atp => 0.4 phosphate + 0.319 generic rna (mass) + pyrophosphate + 0.4 adp  (cytosol)

108. l-aspartate oxidase (producing oxaloacetate)
   o2 + l-aspartate + h2o => nh4+ + oxaloacetate + h2o2  (cytosol)
   Genes: nadB

109. dna synthesis reaction
   0.298 datp + 0.202 dctp + 1.37 atp + 0.202 dgtp + 0.298 ttp => 1.37 phosphate + 0.3087 generic dna (mass) + pyrophosphate + 1.37 adp  (cytosol)

110. utp pyrophosphorylase
   utp + h2o => pyrophosphate + ump  (cytosol)
   Genes: mazG

111. ump nucleotidase
   ump + h2o => phosphate + uridine  (cytosol)
   Genes: ACIAD_RS00065 or surE

112. ump kinase
   ump + atp <=> udp + adp  (cytosol)
   Genes: pyrH

113. propionaldoxime aldoxime dehydratase
   propane aldoxime => h2o + propane nitrile  (cytosol)
   Genes: oxdA

114. propane nitrile hydratase
   h2o + propane nitrile => propane amide  (cytosol)
   Genes: nthB and nthA

115. propanamide amidase
   h2o + propane amide => nh4+ + propionate  (cytosol)
   Genes: ACIAD_RS07425

116. pyruvate dehydrogenase (cytochrome)
   pyruvate + ubiquinone(40) + h2o => ubiquinol(40) + co2 + acetate  (cytosol)
   Genes: ACIAD_RS15300

117. proline dehydrogenase
   fad + l-proline => l-delta1-pyrroline-5-carboxylate + fadh2  (cytosol)
   Genes: putA

118. 2,5-dioxovalerate dehydrogenase
   nadp + 2,5-dioxopentanoate + h2o <=> 2-oxoglutarate + nadph  (cytosol)
   Genes: ACIAD_RS00615

119. diaminobutyrate-2-oxoglutarate transaminase
   l-aspartate-semialdehyde + l-glutamate <=> 2-oxoglutarate + l-2,4-diaminobutanoate  (cytosol)
   Genes: ACIAD_RS05570

120. l-2,4-diaminobutyrate decarboxylase
   l-2,4-diaminobutanoate => co2 + 1,3-diaminopropane  (cytosol)
   Genes: ACIAD_RS05575

121. methyl-cis-aconitic acid hydratase
   2-methyl-cis-aconitate + h2o <=> methylisocitrate  (cytosol)
   Genes: acnD

122. 3oxoacyl-acp synthase (c4:0)
   acetyl-acp + malonyl-acp => acetoacetyl-acp + acyl carrier protein + co2  (cytosol)
   Genes: ACIAD_RS02645 or ACIAD_RS04060 or ACIAD_RS02660 or ACIAD_RS09640

123. 3oxoacyl-acp reductase (c4:0)
   acetoacetyl-acp + nadph => nadp + 3-hydroxybutanoyl-acp  (cytosol)
   Genes: fabG

124. 3hydroxyacyl-acp dehydratase (c4:0)
   3-hydroxybutanoyl-acp => trans-but-2-enoyl-acp + h2o  (cytosol)
   Genes: fabZ

125. 2enoyl-acp reductase (c4:0)
   trans-but-2-enoyl-acp + nadh => butanoyl-acp + nad  (cytosol)
   Genes: ACIAD_RS14075